# Microbial metabolism in diverse environments - Roseovarius faecimaris (part 2 of 2)
KEGG pathway rom01120
Organism: Roseovarius faecimaris (Prokaryotes > Bacteria > Alphaproteobacteria > Roseovarius)
Genes are placed on KEGG's reference pathway by orthology. The organism may not use every step.

[Further reactions]
  2-Oxo-2,3-dihydrofuran-5-acetate <=> 3-Oxoadipate. 2-Oxo-2,3-dihydrofuran-5-acetate + H2O <=> 3-Oxoadipate (R02991, EC 3.1.1.24). Catalysed by 3-oxoadipate enol-lactonase: EI983_03545, EI983_11670.
  Ectoine <=> N(alpha)-Acetyl-L-2,4-diaminobutyrate. Ectoine + H2O <=> N(alpha)-Acetyl-L-2,4-diaminobutyrate (R09800, EC 3.5.4.44). Catalysed by ectoine hydrolase: EI983_17935.
  Thiosulfate <=> Sulfate. Thiosulfate + 5 H2O + 8 Ferricytochrome c <=> 2 Sulfate + 8 Ferrocytochrome c + 10 H+ (R10151). Catalysed by L-cysteine S-thiosulfotransferase: soxA (EI983_17035); L-cysteine S-thiosulfotransferase: soxX (EI983_17050); S-sulfosulfanyl-L-cysteine sulfohydrolase: soxB (EI983_17030); sulfane dehydrogenase subunit SoxC: soxC (EI983_17025); sulfur-oxidizing protein SoxY: soxY (EI983_17045); sulfur-oxidizing protein SoxZ: soxZ (EI983_17040); S-disulfanyl-L-cysteine oxidoreductase SoxD: EI983_17020.
  Hydrogen sulfide <=> Sulfur. Hydrogen sulfide + 2 Ferricytochrome c <=> Sulfur + 2 Ferrocytochrome c + 2 H+ (R09499, EC 1.8.2.3). Catalysed by sulfide dehydrogenase [flavocytochrome c] flavoprotein chain: EI983_17010.
  (Z)-But-2-ene-1,2,3-tricarboxylate <=> (2S,3R)-3-Hydroxybutane-1,2,3-tricarboxylate. (2S,3R)-3-Hydroxybutane-1,2,3-tricarboxylate <=> (Z)-But-2-ene-1,2,3-tricarboxylate + H2O (R04425, EC 4.2.1.99). Catalysed by aconitate hydratase A / 2-methylisocitrate dehydratase: acnA.
  Acetaldehyde <=> Acetate. Acetaldehyde + NAD+ + H2O <=> Acetate + NADH + H+ (R00710, EC 1.2.1.3). Catalysed by aldehyde dehydrogenase (NAD+): EI983_11215, EI983_15095, EI983_16560.
  Acetaldehyde <=> Acetate. Acetaldehyde + NADP+ + H2O <=> Acetate + NADPH + H+ (R00711, EC 1.2.1.-). Catalysed by aldehyde dehydrogenase: EI983_11165.
  Glycolate <=> Glyoxylate. Glycolate + NADP+ <=> Glyoxylate + NADPH + H+ (R00465, EC 1.1.1.79). Catalysed by glyoxylate/hydroxypyruvate reductase: EI983_03295.
  Glycolate <=> Glyoxylate. Glycolate + Oxygen <=> Glyoxylate + Hydrogen peroxide (R00475, EC 1.1.3.15). Catalysed by glycolate dehydrogenase FAD-linked subunit: EI983_17260; glycolate dehydrogenase FAD-binding subunit: glcE (EI983_17255); glycolate dehydrogenase iron-sulfur subunit: EI983_17245.
  Glycolate <=> Glyoxylate. Glycolate + Acceptor <=> Glyoxylate + Reduced acceptor (R00476, EC 1.1.99.14). Catalysed by glycolate dehydrogenase FAD-linked subunit: EI983_17260; glycolate dehydrogenase FAD-binding subunit: glcE; glycolate dehydrogenase iron-sulfur subunit: EI983_17245.
  Glycolate <=> Glyoxylate. Glycolate + NAD+ <=> Glyoxylate + NADH + H+ (R00717, EC 1.1.1.26). Catalysed by glyoxylate reductase: EI983_16230.
  (S)-Malate <=> Glyoxylate. (S)-Malate + CoA <=> Acetyl-CoA + H2O + Glyoxylate (R00472, EC 2.3.3.9). Catalysed by malate synthase: EI983_16265.
  Pyruvate <=> Phosphoenolpyruvate. ATP + Pyruvate <=> ADP + Phosphoenolpyruvate (R00200, EC 2.7.1.40). Catalysed by pyruvate kinase: pyk (EI983_00480).
  Phosphonoacetaldehyde <=> Phosphonoacetate. Phosphonoacetaldehyde + NAD+ + H2O <=> Phosphonoacetate + NADH + H+ (R04251, EC 1.2.1.-). Catalysed by phosphonoacetaldehyde dehydrogenase: phnY (EI983_15760).
  Phosphonoacetate <=> Acetate. Phosphonoacetate + H2O <=> Acetate + Orthophosphate (R00318, EC 3.11.1.2). Catalysed by phosphonoacetate hydrolase: phnA (EI983_15765).
  Pyruvate <=> Acetyl-CoA. Pyruvate + CoA + NAD+ <=> Acetyl-CoA + CO2 + NADH + H+ (R00209, EC 1.2.1.104). Catalysed by pyruvate dehydrogenase E1 component subunit alpha: pdhA (EI983_10885); pyruvate dehydrogenase E1 component subunit beta: EI983_10890; dihydrolipoyl dehydrogenase: lpdA (EI983_02850), lpdA (EI983_10680); pyruvate dehydrogenase E2 component (dihydrolipoyllysine-residue acetyltransferase): EI983_10895.
  Pyruvate + Succinate semialdehyde <=> 2,4-Dihydroxyhept-2-enedioate. Succinate semialdehyde + Pyruvate <=> 2,4-Dihydroxyhept-2-enedioate (R01647, EC 4.1.2.52). Catalysed by 4-hydroxy-2-oxoheptanedioate aldolase: EI983_15735.
  Succinate semialdehyde <=> Succinate. Succinate semialdehyde + NAD+ + H2O <=> Succinate + NADH + H+ (R00713, EC 1.2.1.16). Catalysed by succinate-semialdehyde dehydrogenase / glutarate-semialdehyde dehydrogenase: EI983_15350, EI983_17210.
  Succinate semialdehyde <=> Succinate. Succinate semialdehyde + NADP+ + H2O <=> Succinate + NADPH + H+ (R00714, EC 1.2.1.16, 1.2.1.79). Catalysed by succinate-semialdehyde dehydrogenase / glutarate-semialdehyde dehydrogenase: EI983_15350, EI983_17210.
  (S)-3-Hydroxybutanoyl-CoA <=> Acetoacetyl-CoA. (S)-3-Hydroxybutanoyl-CoA + NADP+ <=> Acetoacetyl-CoA + NADPH + H+ (R01976, EC 1.1.1.157). Catalysed by 3-hydroxybutyryl-CoA dehydrogenase: EI983_14200.
  L-Glutamate <=> L-Glutamine. 2 L-Glutamate + NADP+ <=> L-Glutamine + 2-Oxoglutarate + NADPH + H+ (R00114, EC 1.4.1.13). Catalysed by glutamate synthase (NADPH) large chain: EI983_18080; glutamate synthase (NADPH) small chain: EI983_18085.
  L-Glutamate <=> 2-Oxoglutarate. L-Glutamate + NAD+ + H2O <=> 2-Oxoglutarate + Ammonia + NADH + H+ (R00243, EC 1.4.1.3). Catalysed by glutamate dehydrogenase (NAD(P)+): EI983_12500.
  2-Oxoglutarate <=> Succinyl-CoA. 2-Oxoglutarate + CoA + NAD+ <=> Succinyl-CoA + CO2 + NADH + H+ (R08549, EC 1.2.1.105). Catalysed by 2-oxoglutarate dehydrogenase E1 component: EI983_02870; dihydrolipoyl dehydrogenase: lpdA; 2-oxoglutarate dehydrogenase E2 component (dihydrolipoamide succinyltransferase): odhB (EI983_02865).
  L-Glutamate <=> L-Glutamyl-tRNA(Glu). tRNA(Glu) + L-Glutamate + ATP <=> L-Glutamyl-tRNA(Glu) + Diphosphate + AMP (R05578, EC 6.1.1.17). Catalysed by glutamyl-tRNA synthetase: EI983_07295, EI983_13635.
  (S)-4-Amino-5-oxopentanoate <=> 5-Aminolevulinate. 5-Aminolevulinate <=> (S)-4-Amino-5-oxopentanoate (R02272, EC 5.4.3.8). Catalysed by glutamate-1-semialdehyde 2,1-aminomutase: EI983_11290.
  5-Aminolevulinate <=> Porphobilinogen. 2 5-Aminolevulinate <=> Porphobilinogen + 2 H2O (R00036, EC 4.2.1.24). Catalysed by porphobilinogen synthase: hemB (EI983_09615).
  Porphobilinogen <=> Hydroxymethylbilane. 4 Porphobilinogen + H2O <=> Hydroxymethylbilane + 4 Ammonia (R00084, EC 2.5.1.61). Catalysed by hydroxymethylbilane synthase: EI983_01755.
  Hydroxymethylbilane <=> Uroporphyrinogen III. Hydroxymethylbilane <=> Uroporphyrinogen III + H2O (R03165, EC 4.2.1.75). Catalysed by uroporphyrinogen-III synthase: EI983_18685.
  Uroporphyrinogen III <=> Precorrin 2. 2 S-Adenosyl-L-methionine + Uroporphyrinogen III <=> 2 S-Adenosyl-L-homocysteine + Precorrin 2 (R03194, EC 2.1.1.107). Catalysed by uroporphyrin-III C-methyltransferase: cobA (EI983_08750), cobA (EI983_10485).
  3-Phospho-D-glycerate <=> 3-Phosphonooxypyruvate. 3-Phospho-D-glycerate + NAD+ <=> 3-Phosphonooxypyruvate + NADH + H+ (R01513, EC 1.1.1.95). Catalysed by D-3-phosphoglycerate dehydrogenase / 2-oxoglutarate reductase: EI983_15750, EI983_17600.
  D-Ribose 5-phosphate <=> 5-Phospho-alpha-D-ribose 1-diphosphate. ATP + D-Ribose 5-phosphate <=> AMP + 5-Phospho-alpha-D-ribose 1-diphosphate (R01049, EC 2.7.6.1). Catalysed by ribose-phosphate pyrophosphokinase: EI983_03490, EI983_11060.
  D-Lysine <=> 6-Amino-2-oxohexanoate. D-Lysine + 2-Oxo acid <=> 6-Amino-2-oxohexanoate + D-Amino acid (R02851, EC 2.6.1.21). Catalysed by D-alanine transaminase: EI983_00690.
  L-Serine <=> O-Acetyl-L-serine. L-Serine + Acetyl-CoA <=> O-Acetyl-L-serine + CoA (R00586, EC 2.3.1.30). Catalysed by serine O-acetyltransferase: cysE (EI983_10900).
  Hydrogen sulfide + O-Acetyl-L-serine <=> Acetate + L-Cysteine. O-Acetyl-L-serine + Hydrogen sulfide <=> L-Cysteine + Acetate (R00897, EC 2.5.1.47). Catalysed by cysteine synthase: cysK (EI983_02260), EI983_08595, EI983_18035.
  L-Serine <=> 5,10-Methylenetetrahydromethanopterin. L-Serine + 5,6,7,8-Tetrahydromethanopterin <=> 5,10-Methylenetetrahydromethanopterin + Glycine + H2O (R09099, EC 2.1.2.1). Catalysed by glycine hydroxymethyltransferase: EI983_12280, EI983_13115.
  2-Phospho-D-glycerate <=> 3-Phospho-D-glycerate (R01518, EC 5.4.2.12). Catalysed by 2,3-bisphosphoglycerate-independent phosphoglycerate mutase: EI983_02130.
  alpha-D-Glucose 6-phosphate <=> beta-D-Fructose 6-phosphate (R02740, EC 5.3.1.9). Catalysed by glucose-6-phosphate isomerase: EI983_07990.
  3-Fumarylpyruvate <=> Fumarate + Pyruvate. 3-Fumarylpyruvate + H2O <=> Fumarate + Pyruvate (R01085, EC 3.7.1.20). Catalysed by fumarylpyruvate hydrolase: EI983_14405.
  Formate <=> CO2. Formate + NAD+ <=> H+ + CO2 + NADH (R00519, EC 1.17.1.9). Catalysed by formate dehydrogenase major subunit: EI983_01035, EI983_01615; formate dehydrogenase iron-sulfur subunit: EI983_01610; formate dehydrogenase subunit gamma: EI983_01605; formate dehydrogenase beta subunit: EI983_05135.
  2,3-Dihydroxytoluene <=> 2-Hydroxy-6-keto-2,4-heptadienoate. 2,3-Dihydroxytoluene + Oxygen <=> 2-Hydroxy-6-keto-2,4-heptadienoate (R04089, EC 1.13.11.2). Catalysed by catechol 2,3-dioxygenase: EI983_03140.
  6-Hydroxynicotinate <=> 6-Oxo-1,4,5,6-tetrahydronicotinate. 6-Hydroxynicotinate + Reduced ferredoxin <=> 6-Oxo-1,4,5,6-tetrahydronicotinate + Oxidized ferredoxin (R03164, EC 1.3.7.1). Catalysed by 6-hydroxynicotinate reductase: EI983_16075.
  6-Oxo-1,4,5,6-tetrahydronicotinate <=> 2-Formylglutarate. 6-Oxo-1,4,5,6-tetrahydronicotinate + 2 H2O <=> 2-Formylglutarate + Ammonia (R07984, EC 3.5.2.18). Catalysed by enamidase: EI983_16030.
  S-(Hydroxymethyl)glutathione <=> S-Formylglutathione. S-(Hydroxymethyl)glutathione + NAD+ <=> S-Formylglutathione + NADH + H+ (R06983, EC 1.1.1.284). Catalysed by S-(hydroxymethyl)glutathione dehydrogenase / alcohol dehydrogenase: EI983_15560.
  S-Formylglutathione <=> Formate. S-Formylglutathione + H2O <=> Formate + Glutathione (R00527, EC 3.1.2.12). Catalysed by S-formylglutathione hydrolase: fghA (EI983_16740).
  Methylamine <=> N-Methyl-L-glutamate. Methylamine + L-Glutamate <=> Ammonia + N-Methyl-L-glutamate (R01586, EC 2.1.1.21). Catalysed by methylamine---glutamate N-methyltransferase subunit A: EI983_01695, EI983_08235; methylamine---glutamate N-methyltransferase subunit B: EI983_01700, EI983_08240; methylamine---glutamate N-methyltransferase subunit C: EI983_01705, EI983_08245.
  N-Methyl-L-glutamate <=> Formaldehyde. N-Methyl-L-glutamate + Acceptor + H2O <=> L-Glutamate + Formaldehyde + Reduced acceptor (R00609, EC 1.5.99.5). Catalysed by methylglutamate dehydrogenase subunit A: EI983_01575, EI983_12495; methylglutamate dehydrogenase subunit B: EI983_01570, EI983_12485; methylglutamate dehydrogenase subunit C: EI983_01565, EI983_12480; methylglutamate dehydrogenase subunit D: EI983_01560, EI983_12475.
  Coenzyme F420 <=> Reduced coenzyme F420. Coenzyme F420 + Hydrogen <=> Reduced coenzyme F420 (R03025, EC 1.12.98.1). Catalysed by coenzyme F420 hydrogenase subunit beta: EI983_11210.
  L-Aspartate 4-semialdehyde <=> (2S,4S)-4-Hydroxy-2,3,4,5-tetrahydrodipicolinate. L-Aspartate 4-semialdehyde + Pyruvate <=> (2S,4S)-4-Hydroxy-2,3,4,5-tetrahydrodipicolinate + H2O (R10147, EC 4.3.3.7). Catalysed by 4-hydroxy-tetrahydrodipicolinate synthase: EI983_01920, EI983_15820.
  5-Hydroxyectoine <=> (2S,3S)-2-Acetamido-3-hydroxy-4-aminobutyrate. 5-Hydroxyectoine + H2O <=> (2S,3S)-2-Acetamido-3-hydroxy-4-aminobutyrate (R13638, EC 3.5.4.44). Catalysed by ectoine hydrolase: EI983_17935.
  3-Hydroxypimeloyl-CoA <=> 3-Oxopimeloyl-CoA. 3-Hydroxypimeloyl-CoA + NAD+ <=> 3-Oxopimeloyl-CoA + NADH + H+ (R05305, EC 1.1.1.35). Catalysed by 3-hydroxyacyl-CoA dehydrogenase / enoyl-CoA hydratase / 3-hydroxybutyryl-CoA epimerase: EI983_06270; 3-hydroxyacyl-CoA dehydrogenase: EI983_09355.
  Dimethylamine <=> Methylamine. Dimethylamine + H2O + Electron-transferring flavoprotein <=> Methylamine + Formaldehyde + Reduced electron-transferring flavoprotein (R01588, EC 1.5.8.1). Catalysed by dimethylamine/trimethylamine dehydrogenase: EI983_01485, EI983_01490, EI983_01495, EI983_09835, EI983_12585.
  Trimethylamine <=> Dimethylamine. Trimethylamine + H2O + Electron-transferring flavoprotein <=> Dimethylamine + Formaldehyde + Reduced electron-transferring flavoprotein (R02511, EC 1.5.8.2). Catalysed by dimethylamine/trimethylamine dehydrogenase: EI983_01485, EI983_01490, EI983_01495, EI983_09835, EI983_12585.
  Xanthine <=> Urate. Xanthine + NAD+ + H2O <=> Urate + NADH + H+ (R02103, EC 1.17.1.4). Catalysed by xanthine dehydrogenase small subunit: xdhA (EI983_16170); xanthine dehydrogenase large subunit: xdhB (EI983_16175).
  (S)-Allantoin <=> Allantoate. (S)-Allantoin + H2O <=> Allantoate (R02425, EC 3.5.2.5). Catalysed by allantoinase: puuE (EI983_16280).
  Ammonia <=> L-Glutamine. ATP + L-Glutamate + Ammonia <=> ADP + Orthophosphate + L-Glutamine (R00253, EC 6.3.1.2). Catalysed by glutamine synthetase: EI983_01690, EI983_06030, EI983_06040, glnA (EI983_09530), EI983_14315, EI983_17815.
  (S)-Ureidoglycine <=> (S)-Ureidoglycolate. (S)-Ureidoglycine + H2O <=> (S)-Ureidoglycolate + Ammonia (R05554, EC 3.5.3.26). Catalysed by (S)-ureidoglycine aminohydrolase: EI983_16270.
  (S)-Allantoin <=> (R)(-)-Allantoin (R03925, EC 5.1.99.3). Catalysed by allantoin racemase: EI983_16285.
  Acrylic acid <=> Acrylamide. Acrylic acid + Ammonia <=> Acrylamide + H2O (R05551, EC 3.5.1.4). Catalysed by amidase: EI983_10290, EI983_11690.
  Acrylamide <=> Acrylonitrile. Acrylamide <=> Acrylonitrile + H2O (R05379, EC 4.2.1.84). Catalysed by nitrile hydratase subunit alpha: nthA (EI983_09570); nitrile hydratase subunit beta: EI983_09565.
  3'-Phosphoadenylyl sulfate <=> Adenylyl sulfate. 3'-Phosphoadenylyl sulfate + H2O <=> Adenylyl sulfate + Orthophosphate (R00508, EC 3.1.3.7). Catalysed by 3'(2'), 5'-bisphosphate nucleotidase: cysQ (EI983_18195).
  Sulfite <=> Sulfate. Sulfite + Quinone + H2O <=> Sulfate + Hydroquinone (R11487, EC 1.8.5.6). Catalysed by sulfite dehydrogenase (quinone) subunit SoeA: EI983_17150; sulfite dehydrogenase (quinone) subunit SoeB: EI983_17155; sulfite dehydrogenase (quinone) subunit SoeC: EI983_17160.
  O-Succinyl-L-homoserine + Hydrogen sulfide <=> L-Homocysteine + Succinate (R01288, EC 2.5.1.48, 2.5.1.-). Catalysed by cystathionine gamma-synthase: EI983_01380; O-succinylhomoserine sulfhydrylase: metZ (EI983_05180).
  Methanethiol <=> Hydrogen sulfide. Methanethiol + Oxygen + H2O <=> Hydrogen sulfide + Formaldehyde + Hydrogen peroxide (R01851, EC 1.8.3.4). Catalysed by methanethiol oxidase: EI983_08630, EI983_14670.
  Thiosulfate <=> Sulfite. Thiosulfate + Cyanide ion <=> Sulfite + Thiocyanate (R01931, EC 2.8.1.1). Catalysed by thiosulfate/3-mercaptopyruvate sulfurtransferase: EI983_16685.
  D-Glucose 1-phosphate <=> UDP-glucose. UTP + D-Glucose 1-phosphate <=> Diphosphate + UDP-glucose (R00289, EC 2.7.7.9). Catalysed by UTP--glucose-1-phosphate uridylyltransferase: EI983_18185.
  UDP-glucose <=> UDP-glucuronate. UDP-glucose + H2O + 2 NAD+ <=> UDP-glucuronate + 2 NADH + 2 H+ (R00286, EC 1.1.1.22). Catalysed by UDPglucose 6-dehydrogenase: EI983_01945.
  O-Phospho-L-serine <=> L-Serine. O-Phospho-L-serine + H2O <=> L-Serine + Orthophosphate (R00582, EC 3.1.3.3). Catalysed by phosphoserine phosphatase: serB (EI983_17590); phosphoserine phosphatase: EI983_10390.
  (R)-Lactate <=> Pyruvate. (R)-Lactate + NAD+ <=> Pyruvate + NADH + H+ (R00704, EC 1.1.1.28). Catalysed by D-lactate dehydrogenase (quinone): EI983_18980.
  Ethanol <=> Acetaldehyde. Ethanol + NAD+ <=> Acetaldehyde + NADH + H+ (R00754, EC 1.1.1.1). Catalysed by S-(hydroxymethyl)glutathione dehydrogenase / alcohol dehydrogenase: EI983_15560.
  D-Fructose 1-phosphate <=> Glycerone phosphate. D-Fructose 1-phosphate <=> Glycerone phosphate + D-Glyceraldehyde (R02568, EC 4.1.2.13). Catalysed by fructose-bisphosphate aldolase, class I: EI983_10855.
  beta-D-Glucose <=> beta-D-Glucose 6-phosphate. ATP + beta-D-Glucose <=> ADP + beta-D-Glucose 6-phosphate (R01600, EC 2.7.1.2). Catalysed by glucokinase: EI983_15740.
  alpha-D-Glucose <=> alpha-D-Glucose 6-phosphate. ATP + alpha-D-Glucose <=> ADP + alpha-D-Glucose 6-phosphate (R01786, EC 2.7.1.2). Catalysed by glucokinase: EI983_15740.
  D-Glucose 1-phosphate <=> alpha-D-Glucose 6-phosphate (R00959, EC 5.4.2.2). Catalysed by phosphomannomutase / phosphoglucomutase: EI983_03255.
  Butanal <=> Butanoyl-CoA. Butanal + CoA + NAD+ <=> Butanoyl-CoA + NADH + H+ (R01172, EC 1.2.1.10). Catalysed by acetaldehyde dehydrogenase (acetylating): EI983_13905.
  Pyridoxamine <=> Pyridoxal. Pyridoxamine + H2O + Oxygen <=> Pyridoxal + Ammonia + Hydrogen peroxide (R01710, EC 1.4.3.5). Catalysed by pyridoxamine 5'-phosphate oxidase: pdxH (EI983_07390).
  Pyridoxine <=> Pyridoxal. Pyridoxine + Oxygen <=> Pyridoxal + Hydrogen peroxide (R01711, EC 1.4.3.5). Catalysed by pyridoxamine 5'-phosphate oxidase: pdxH.
  O-Phospho-L-homoserine <=> L-Threonine. O-Phospho-L-homoserine + H2O <=> L-Threonine + Orthophosphate (R01466, EC 4.2.3.1). Catalysed by threonine synthase: EI983_04390.
  L-Threonine <=> Glycine. L-Threonine <=> Glycine + Acetaldehyde (R00751, EC 4.1.2.48). Catalysed by threonine aldolase: EI983_03505.
  L-Homoserine <=> L-Aspartate 4-semialdehyde. L-Homoserine + NAD+ <=> L-Aspartate 4-semialdehyde + NADH + H+ (R01773, EC 1.1.1.3). Catalysed by homoserine dehydrogenase: EI983_12545.
  L-Homoserine <=> L-Aspartate 4-semialdehyde. L-Homoserine + NADP+ <=> L-Aspartate 4-semialdehyde + NADPH + H+ (R01775, EC 1.1.1.3). Catalysed by homoserine dehydrogenase: EI983_12545.
  L-Homoserine <=> O-Succinyl-L-homoserine. Succinyl-CoA + L-Homoserine <=> CoA + O-Succinyl-L-homoserine (R01777, EC 2.3.1.46). Catalysed by homoserine O-acetyltransferase/O-succinyltransferase: EI983_15415; homoserine O-succinyltransferase/O-acetyltransferase: EI983_07825.
  2,4-Diketo-3-deoxy-L-fuconate <=> (S)-Lactate. 2,4-Diketo-3-deoxy-L-fuconate + H2O <=> (S)-Lactate + Pyruvate (R10691, EC 3.7.1.26). Catalysed by 2,4-didehydro-3-deoxy-L-rhamnonate hydrolase: EI983_12160.
  (4R,7R)-4-Isopropenyl-7-methyl-2-oxo-oxepanone <=> (3R)-6-Hydroxy-3-isopropenyl-heptanoate. (4R,7R)-4-Isopropenyl-7-methyl-2-oxo-oxepanone + H2O <=> (3R)-6-Hydroxy-3-isopropenyl-heptanoate (R06390, EC 3.1.1.83). Catalysed by epsilon-lactone hydrolase: EI983_03110, EI983_14370.
  epsilon-Caprolactone <=> 6-Hydroxyhexanoic acid. epsilon-Caprolactone + H2O <=> 6-Hydroxyhexanoic acid (R03751, EC 3.1.1.83). Catalysed by epsilon-lactone hydrolase: EI983_03110, EI983_14370.
  N-Succinyl-LL-2,6-diaminoheptanedioate <=> LL-2,6-Diaminoheptanedioate. N-Succinyl-LL-2,6-diaminoheptanedioate + H2O <=> Succinate + LL-2,6-Diaminoheptanedioate (R02734, EC 3.5.1.18). Catalysed by succinyl-diaminopimelate desuccinylase: EI983_17355, EI983_17525.
  LL-2,6-Diaminoheptanedioate <=> meso-2,6-Diaminoheptanedioate (R02735, EC 5.1.1.7). Catalysed by diaminopimelate epimerase: EI983_16950.
  meso-2,6-Diaminoheptanedioate <=> L-Lysine. meso-2,6-Diaminoheptanedioate <=> L-Lysine + CO2 (R00451, EC 4.1.1.20). Catalysed by diaminopimelate decarboxylase: lysA (EI983_02715).
  2-Carboxy-2,5-dihydro-5-oxofuran-2-acetate <=> 2-Oxo-2,3-dihydrofuran-5-acetate. 2-Carboxy-2,5-dihydro-5-oxofuran-2-acetate <=> 2-Oxo-2,3-dihydrofuran-5-acetate + CO2 (R03470, EC 4.1.1.44). Catalysed by 4-carboxymuconolactone decarboxylase: EI983_06865, EI983_11200.
  3-Hydroxy-3-(4-methylpent-3-en-1-yl)glutaryl-CoA <=> 7-Methyl-3-oxo-6-octenoyl-CoA. 3-Hydroxy-3-(4-methylpent-3-en-1-yl)glutaryl-CoA <=> 7-Methyl-3-oxo-6-octenoyl-CoA + Acetate (R08090, EC 4.1.3.4). Catalysed by hydroxymethylglutaryl-CoA lyase: EI983_06750.
  (2E)-5-Methylhexa-2,4-dienoyl-CoA <=> 3-Hydroxy-5-methylhex-4-enoyl-CoA. (2E)-5-Methylhexa-2,4-dienoyl-CoA + H2O <=> 3-Hydroxy-5-methylhex-4-enoyl-CoA (R08093, EC 4.2.1.17). Catalysed by 3-hydroxyacyl-CoA dehydrogenase / enoyl-CoA hydratase / 3-hydroxybutyryl-CoA epimerase: EI983_06270.
  3-Hydroxy-5-methylhex-4-enoyl-CoA <=> 5-Methyl-3-oxo-4-hexenoyl-CoA. 3-Hydroxy-5-methylhex-4-enoyl-CoA + NAD+ <=> 5-Methyl-3-oxo-4-hexenoyl-CoA + NADH + H+ (R08094, EC 1.1.1.35). Catalysed by 3-hydroxyacyl-CoA dehydrogenase / enoyl-CoA hydratase / 3-hydroxybutyryl-CoA epimerase: EI983_06270.
  2-Aminoethylphosphonate <=> Phosphonoacetaldehyde. 2-Aminoethylphosphonate + Pyruvate <=> Phosphonoacetaldehyde + L-Alanine (R04152, EC 2.6.1.37). Catalysed by 2-aminoethylphosphonate-pyruvate transaminase: EI983_15770.
  O-Phospho-L-serine <=> 3-Phosphonooxypyruvate. O-Phospho-L-serine + 2-Oxoglutarate <=> 3-Phosphonooxypyruvate + L-Glutamate (R04173, EC 2.6.1.52). Catalysed by phosphoserine aminotransferase: EI983_17595.
  2,3,4,5-Tetrahydrodipicolinate <=> (2S,4S)-4-Hydroxy-2,3,4,5-tetrahydrodipicolinate. 2,3,4,5-Tetrahydrodipicolinate + NAD+ + H2O <=> (2S,4S)-4-Hydroxy-2,3,4,5-tetrahydrodipicolinate + NADH + H+ (R04198, EC 1.17.1.8). Catalysed by 4-hydroxy-tetrahydrodipicolinate reductase: EI983_16505.
  2,3,4,5-Tetrahydrodipicolinate <=> (2S,4S)-4-Hydroxy-2,3,4,5-tetrahydrodipicolinate. 2,3,4,5-Tetrahydrodipicolinate + NADP+ + H2O <=> (2S,4S)-4-Hydroxy-2,3,4,5-tetrahydrodipicolinate + NADPH + H+ (R04199, EC 1.17.1.8). Catalysed by 4-hydroxy-tetrahydrodipicolinate reductase: EI983_16505.
  2,3,4,5-Tetrahydrodipicolinate <=> N-Succinyl-2-L-amino-6-oxoheptanedioate. Succinyl-CoA + 2,3,4,5-Tetrahydrodipicolinate + H2O <=> CoA + N-Succinyl-2-L-amino-6-oxoheptanedioate (R04365, EC 2.3.1.117). Catalysed by 2,3,4,5-tetrahydropyridine-2,6-dicarboxylate N-succinyltransferase: dapD (EI983_17550).
  N-Succinyl-LL-2,6-diaminoheptanedioate <=> N-Succinyl-2-L-amino-6-oxoheptanedioate. N-Succinyl-LL-2,6-diaminoheptanedioate + 2-Oxoglutarate <=> N-Succinyl-2-L-amino-6-oxoheptanedioate + L-Glutamate (R04475, EC 2.6.1.17). Catalysed by acetylornithine/N-succinyldiaminopimelate aminotransferase: EI983_01370.
  3-Sulfocatechol <=> 2-Hydroxymuconate. 3-Sulfocatechol + Oxygen + H2O <=> 2-Hydroxymuconate + Sulfite (R07795, EC 1.13.11.2). Catalysed by catechol 2,3-dioxygenase: EI983_03140.
  Chloroacetaldehyde <=> Chloroacetic acid. Chloroacetaldehyde + NAD+ + H2O <=> Chloroacetic acid + NADH + H+ (R05286, EC 1.2.1.3). Catalysed by aldehyde dehydrogenase (NAD+): EI983_11215, EI983_15095, EI983_16560.
  Chloroacetic acid <=> Glycolate. Chloroacetic acid + H2O <=> Glycolate + Hydrochloric acid (R05287, EC 3.8.1.2, 3.8.1.3). Catalysed by 2-haloacid dehalogenase: EI983_11640, EI983_16760; haloacetate dehalogenase: EI983_10360.
  trans-3-Chloro-2-propene-1-ol <=> trans-3-Chloroallyl aldehyde. trans-3-Chloro-2-propene-1-ol + NAD+ <=> trans-3-Chloroallyl aldehyde + NADH + H+ (R05233, EC 1.1.1.1). Catalysed by S-(hydroxymethyl)glutathione dehydrogenase / alcohol dehydrogenase: EI983_15560.
  trans-3-Chloroallyl aldehyde <=> trans-3-Chloroacrylic acid. trans-3-Chloroallyl aldehyde + H2O <=> trans-3-Chloroacrylic acid + 2 H+ (R05237, EC 1.2.1.3). Catalysed by aldehyde dehydrogenase (NAD+): EI983_11215, EI983_15095, EI983_16560.
  cis-3-Chloro-2-propene-1-ol <=> cis-3-Chloroallyl aldehyde. cis-3-Chloro-2-propene-1-ol + NAD+ <=> cis-3-Chloroallyl aldehyde + NADH + H+ (R05234, EC 1.1.1.1). Catalysed by S-(hydroxymethyl)glutathione dehydrogenase / alcohol dehydrogenase: EI983_15560.
  cis-3-Chloroallyl aldehyde <=> cis-3-Chloroacrylic acid. cis-3-Chloroallyl aldehyde + H2O <=> cis-3-Chloroacrylic acid + 2 H+ (R05238, EC 1.2.1.3). Catalysed by aldehyde dehydrogenase (NAD+): EI983_11215, EI983_15095, EI983_16560.
  3-Vinylcatechol <=> 2-Hydroxy-6-oxoocta-2,4,7-trienoate. 3-Vinylcatechol + Oxygen <=> 2-Hydroxy-6-oxoocta-2,4,7-trienoate (R05404, EC 1.13.11.2). Catalysed by catechol 2,3-dioxygenase: EI983_03140.
  Phenylpropanoate <=> cis-3-(Carboxy-ethyl)-3,5-cyclo-hexadiene-1,2-diol. Phenylpropanoate + Oxygen + NADH + H+ <=> cis-3-(Carboxy-ethyl)-3,5-cyclo-hexadiene-1,2-diol + NAD+ (R06782, EC 1.14.12.19). Catalysed by 3-phenylpropionate/trans-cinnamate dioxygenase ferredoxin reductase component: EI983_15265.
  4-Chlorocatechol <=> 5-Chloro-2-hydroxymuconic semialdehyde. 4-Chlorocatechol + Oxygen <=> 5-Chloro-2-hydroxymuconic semialdehyde (R05406, EC 1.13.11.2). Catalysed by catechol 2,3-dioxygenase: EI983_03140.
  Trimethylamine N-oxide <=> Trimethylamine. Trimethylamine + NADPH + H+ + Oxygen <=> Trimethylamine N-oxide + NADP+ + H2O (R05623, EC 1.14.13.148). Catalysed by trimethylamine monooxygenase: EI983_08850.
  (4S,7R)-4-Isopropenyl-7-methyl-2-oxo-oxepanone <=> (3S)-6-Hydroxy-3-isopropenyl-heptanoate. (4S,7R)-4-Isopropenyl-7-methyl-2-oxo-oxepanone + H2O <=> (3S)-6-Hydroxy-3-isopropenyl-heptanoate (R06392, EC 3.1.1.83). Catalysed by epsilon-lactone hydrolase: EI983_03110, EI983_14370.
  1-Hydroxymethylnaphthalene <=> 1-Naphthaldehyde. 1-Hydroxymethylnaphthalene + NAD+ <=> 1-Naphthaldehyde + NADH + H+ (R06917, EC 1.1.1.1). Catalysed by S-(hydroxymethyl)glutathione dehydrogenase / alcohol dehydrogenase: EI983_15560.
  (2-Naphthyl)methanol <=> 2-Naphthaldehyde. (2-Naphthyl)methanol + NAD+ <=> 2-Naphthaldehyde + NADH + H+ (R06927, EC 1.1.1.1). Catalysed by S-(hydroxymethyl)glutathione dehydrogenase / alcohol dehydrogenase: EI983_15560.
  Phenylacetonitrile <=> 2-Phenylacetamide. Phenylacetonitrile + H2O <=> 2-Phenylacetamide (R07854, EC 4.2.1.84). Catalysed by nitrile hydratase subunit alpha: nthA; nitrile hydratase subunit beta: EI983_09565.
  2-Phenylacetamide <=> Phenylacetic acid. 2-Phenylacetamide + H2O <=> Phenylacetic acid + Ammonia (R02540, EC 3.5.1.4). Catalysed by amidase: EI983_10290, EI983_11690.
  Bromoxynil <=> 3,5-Dibromo-4-hydroxybenzamide. Bromoxynil + H2O <=> 3,5-Dibromo-4-hydroxybenzamide (R07780, EC 4.2.1.84). Catalysed by nitrile hydratase subunit alpha: nthA; nitrile hydratase subunit beta: EI983_09565.
  Benzonitrile <=> Benzamide. Benzonitrile + H2O <=> Benzamide (R05596, EC 4.2.1.84). Catalysed by nitrile hydratase subunit alpha: nthA; nitrile hydratase subunit beta: EI983_09565.
  Benzamide <=> Benzoate. Benzamide + H2O <=> Benzoate + Ammonia (R05590, EC 3.5.1.4). Catalysed by amidase: EI983_10290, EI983_11690.
  D-erythro-3-Hydroxyaspartate <=> Glyoxylate + Glycine. D-erythro-3-Hydroxyaspartate <=> Glycine + Glyoxylate (R09718, EC 4.1.3.41). Catalysed by 3-hydroxy-D-aspartate aldolase: EI983_03805.
  Guanidine <=> Carboxyguanidine. ATP + Guanidine + HCO3- <=> ADP + Orthophosphate + Carboxyguanidine (R13626, EC 6.3.4.26). Catalysed by urea/guanidine carboxylase: EI983_01785, EI983_15375.

[Other genes on the map]
  EI983_05100: 2Fe-2S iron-sulfur cluster binding domain-containing protein [K04755]

[Modules complete in this genome]
  Pentose phosphate pathway (Pentose phosphate cycle) (M00004)
  Pentose phosphate pathway, oxidative phase, glucose-6P => ribulose-5P (M00006)
  Pentose phosphate pathway, non-oxidative phase, fructose-6P => ribose-5P (M00007)
  Ethylmalonyl pathway (M00373)
  Denitrification, nitrate => nitrogen (M00529)
  Sulfur oxidation, SOX system, thiosulfate => sulfate (M00595)
  Phosphate acetyltransferase-acetate kinase pathway, acetyl-CoA => acetate (M00579)
  CAM (Crassulacean acid metabolism), light (M00169)
